Citric Acid Cycle in an organism or community that the file does not name
Subsystem of P3_G12 (Mvgnu/glyclact), a genome-scale metabolic model of an organism or community that the file does not name. It holds 19 reactions and 25 genes.
The model file names no subsystems; reactions are grouped by the subsystem or pathway that their identifiers have in BiGG, VMH, KEGG or MetaCyc, so a group may be only a fragment of its pathway.

1. Oxoglutarate dehydrogenase (dihydrolipoamide S-succinyltransferase), EC 2.3.1.61
   CoA + S Succinyldihydrolipoamide => Dihydrolipoamide + Succinyl-CoA  (cytosol)
   Genes: LHLLFIHP_01430

2. Succinyl-CoA synthetase (ADP-forming), EC 6.2.1.5
   ATP + CoA + Succinate <=> ADP + Phosphate + Succinyl-CoA  (cytosol)
   Genes: LHLLFIHP_02532 or LHLLFIHP_03527 or (LHLLFIHP_00889 and LHLLFIHP_00890)

3. FRD, EC 1.3.5.1
   FADH2 + Fumarate => FAD + Succinate  (cytosol)
   Genes: LHLLFIHP_00876 and LHLLFIHP_00877 and LHLLFIHP_00878 and LHLLFIHP_00879

4. Fumarate reductase, EC 1.3.99.1
   2-Demethylmenaquinol 8 + Fumarate => 2-Demethylmenaquinone 8 + Succinate  (cytosol)
   Genes: (LHLLFIHP_00877 and LHLLFIHP_00878 and LHLLFIHP_00879) or (LHLLFIHP_00876 and LHLLFIHP_00877 and LHLLFIHP_00878 and LHLLFIHP_00879) or (LHLLFIHP_00877 and LHLLFIHP_00878 and LHLLFIHP_00879 and LHLLFIHP_02969)

5. Fumarase, EC 4.2.1.2
   Fumarate + H2O <=> L-Malate  (cytosol)
   Genes: LHLLFIHP_02636 or LHLLFIHP_03190

6. Malate dehydrogenase, EC 1.1.1.299, 1.1.1.37
   L-Malate + NAD+ <=> H+ + NADH + Oxaloacetate  (cytosol)
   Genes: LHLLFIHP_00651

7. Citrate synthase, EC 2.3.3.1, 2.3.3.16, 2.3.3.3
   Acetyl-CoA + H2O + Oxaloacetate => Citrate + CoA + H+  (cytosol)
   Genes: LHLLFIHP_02759

8. Aconitate hydratase, EC 4.2.1.3
   Citrate <=> Isocitrate  (cytosol)
   Genes: LHLLFIHP_01718

9. Aconitase (half-reaction B, Isocitrate hydro-lyase), EC 4.2.1.3
   Cis-Aconitate + H2O <=> Isocitrate  (cytosol)
   Genes: LHLLFIHP_02306

10. Isocitrate dehydrogenase (NADP), EC 1.1.1.42
   Isocitrate + NADP+ <=> 2-Oxoglutarate + CO2 + NADPH  (cytosol)
   Genes: LHLLFIHP_02742

11. 2-Oxogluterate dehydrogenase, EC 1.2.1.52, 1.2.4.2, 1.8.1.4, 2.3.1.61
   2-Oxoglutarate + CoA + NAD+ => CO2 + NADH + Succinyl-CoA  (cytosol)
   Genes: LHLLFIHP_01431 or LHLLFIHP_03290

12. MNXR84838
   2-Oxoglutarate + CoA + 2 Oxidized ferredoxin => CO2 + 2 Reduced ferredoxin + H+ + Succinyl-CoA  (cytosol)
   Genes: LHLLFIHP_01232

13. 2 oxoglutarate decarboxylase, EC 4.1.1.71
   2-Oxoglutarate + H+ => CO2 + Succinic semialdehyde  (cytosol)
   Genes: LHLLFIHP_01232 or LHLLFIHP_01946

14. Aconitase (half-reaction A, Citrate hydro-lyase), EC 4.2.1.3
   Citrate <=> Cis-Aconitate + H2O  (cytosol)
   Genes: LHLLFIHP_02306

15. Citrate lyase, EC 4.1.3.6
   Citrate => Acetate + Oxaloacetate  (cytosol)
   Genes: LHLLFIHP_01004 or LHLLFIHP_02037

16. Malate dehydrogenase (ubiquinone 8 as acceptor)
   L-Malate + Ubiquinone-8 => Oxaloacetate + Ubiquinol-8  (cytosol)
   Genes: LHLLFIHP_02165 or LHLLFIHP_02438

17. Malate dehydrogenase (menaquinone 8 as acceptor)
   L-Malate + Menaquinone 8 => Menaquinol 8 + Oxaloacetate  (cytosol)
   Genes: LHLLFIHP_02165 or LHLLFIHP_02438

18. Fumarate reductase
   Fumarate + Menaquinol 8 => Menaquinone 8 + Succinate  (cytosol)
   Genes: (LHLLFIHP_00877 and LHLLFIHP_00878 and LHLLFIHP_00879) or (LHLLFIHP_00876 and LHLLFIHP_00877 and LHLLFIHP_00878 and LHLLFIHP_00879) or (LHLLFIHP_00877 and LHLLFIHP_00878 and LHLLFIHP_00879 and LHLLFIHP_02969)

19. Succinate dehydrogenase, EC 1.3.5.1
   FADH2 + Fumarate => FAD + Succinate  (cytosol)
   Genes: LHLLFIHP_02969 or (LHLLFIHP_00876 and LHLLFIHP_00877 and LHLLFIHP_00878 and LHLLFIHP_00879)

Genes: LHLLFIHP_01718, LHLLFIHP_02306, LHLLFIHP_01431, LHLLFIHP_03290, LHLLFIHP_01430, LHLLFIHP_01004, LHLLFIHP_02037, LHLLFIHP_02759, LHLLFIHP_00876, LHLLFIHP_00877, LHLLFIHP_00878, LHLLFIHP_00879, LHLLFIHP_02969, LHLLFIHP_02636, LHLLFIHP_03190, LHLLFIHP_02742, LHLLFIHP_01232, LHLLFIHP_00651, LHLLFIHP_02165, LHLLFIHP_02438, LHLLFIHP_01946, LHLLFIHP_02532, LHLLFIHP_03527, LHLLFIHP_00889, LHLLFIHP_00890